De Novo Triacylglycerol Biosynthesis TG(22:0/i-14:0/15:0) (PW163148)

Organism: Bos taurus
Category: Metabolic
Propagated by homology from PW037443

Description:
A triglyceride (TG, triacylglycerol, TAG, or triacylglyceride) is an ester derived from glycerol and three fatty acids. Triglycerides are the main constituents of body fat in humans and other animals, as well as vegetable fat. They are also present in the blood to enable the bidirectional transference of adipose fat and blood glucose from the liver, and are a major component of human skin oils. (Wikipedia) De novo biosynthesis of triglycerides is also known as the phosphatidic acid pathway, and it is mainly associated with the liver and adipose tissue. All membrane-localized enzymes are coloured dark green in the image. First, dihydroxyacetone phosphate (or glycerone phosphate) from glycolysis is used by the cytosolic enzyme glycerol-3-phosphate dehydrogenase [NAD(+)] to synthesize sn-glycerol 3-phosphate. Second, the mitochondrial outer membrane enzyme glycerol-3-phosphate acyltransferase esterifies an acyl-group to the sn-1 position of sn-glycerol 3-phosphate to form 1-acyl-sn-glycerol 3-phosphate (lysophosphatidic acid or LPA). The next three steps are localized to the endoplasmic reticulum membrane. The enzyme 1-acyl-sn-glycerol-3-phosphate acyltransferase converts LPA into phosphatidic acid (1,2-diacyl-sn-glycerol 3-phosphate) by esterifying an acyl-group to the sn-2 position of the glycerol backbone. Next, magnesium-dependent phosphatidate phosphatase catalyzes the conversion of phosphatidic acid into diacylglycerol. Last, the enzyme diacylglycerol O-acyltransferase synthesizes triacylglycerol from diacylglycerol and a fatty acyl-CoA.

Proteins:
Glycerol-3-phosphate dehydrogenase [NAD(+)], cytoplasmic (GPD1, Q5EA88)

Metabolites:
Coenzyme A; DG(22:0/i-14:0/0:0); Dihydroxyacetone phosphate; Docosanoyl-CoA; Glycerol 3-phosphate; Hydrogen Ion; Isotetradecanoyl-CoA; LysoPA(22:0/0:0); NAD; NADH; PA(22:0/i-14:0); Pentadecanoyl-CoA; Phosphate; TG(22:0/i-14:0/15:0); Water

Reactions among these elements:
1. Dihydroxyacetone phosphate + NADH => Glycerol 3-phosphate + NAD; catalysed by Glycerol-3-phosphate dehydrogenase [NAD(+)], cytoplasmic (GPD1)
2. Docosanoyl-CoA + Glycerol 3-phosphate => Coenzyme A + LysoPA(22:0/0:0); catalysed by Glycerol-3-phosphate acyltransferase (GNPAT)
3. LysoPA(22:0/0:0) + Isotetradecanoyl-CoA => Coenzyme A + PA(22:0/i-14:0); catalysed by 1-Acyl-sn-glycerol-3-phosphate acyltransferase (AGPAT1)
4. PA(22:0/i-14:0) + Water => DG(22:0/i-14:0/0:0) + Phosphate; catalysed by Phosphatidate phosphatase
5. DG(22:0/i-14:0/0:0) + Pentadecanoyl-CoA => TG(22:0/i-14:0/15:0) + Coenzyme A; catalysed by Diacylglycerol O-acyltransferase